AGORA2 Enterococcus faecalis ERV72: Others
Organism: Enterococcus faecalis ERV72
3 reactions and 6 genes.

reaction | equation | compartment | EC | gene rule | PMID
Trimetaphosphate hydrolase | H2O + Trimetaphosphate <=> H+ + triphosphate(5-) | cytosol | - | WP_002389647.1 | -
triphosphoribosyl-dephospho-CoA synthase | ATP + Dephospho-CoA + H+ <=> Adenine + 2-(5-triphosphoribosyl)-3-dephospho-CoA | cytosol | - | WP_002379040.1 or HMPREF1339_RS05635 or HMPREF1339_RS10485 or WP_002356624.1 | -
Peptide-methionine thioredoxin-disulfide S-oxidoreductase | H2O + Peptide-L-methionine + Oxidized thioredoxin <=> Peptide-L-methionine (R)-S-oxide + Reduced thioredoxin | cytosol | - | HMPREF1339_RS17445 | -